Inositol phosphate metabolism - Bordetella bronchiseptica 253
KEGG pathway bbh00562
Organism: Bordetella bronchiseptica 253 (Prokaryotes > Bacteria > Betaproteobacteria > Bordetella)
Derived from the reference map by orthology, which does not show that the pathway is active here.
Class: Metabolism > Carbohydrate metabolism

Reactions
1D-myo-Inositol 3-phosphate => myo-Inositol. 1D-myo-Inositol 3-phosphate + H2O <=> myo-Inositol + Orthophosphate (R01187, EC 3.1.3.25). Catalysed by myo-inositol-1(or 4)-monophosphatase: suhB (BN112_1786), BN112_4241.
1-Phosphatidyl-D-myo-inositol => Inositol 1-phosphate. 1-Phosphatidyl-D-myo-inositol + H2O <=> Inositol 1-phosphate + 1,2-Diacyl-sn-glycerol (R03332, EC 3.1.4.3). Catalysed by phospholipase C: BN112_1209.
Inositol 1-phosphate => myo-Inositol. Inositol 1-phosphate + H2O <=> myo-Inositol + Orthophosphate (R01185, EC 3.1.3.25). Catalysed by myo-inositol-1(or 4)-monophosphatase: suhB, BN112_4241.
3-Oxopropanoate => Acetyl-CoA. 3-Oxopropanoate + CoA + NAD+ <=> Acetyl-CoA + CO2 + NADH + H+ (R00705, EC 1.2.1.18, 1.2.1.27). Catalysed by malonate-semialdehyde dehydrogenase (acetylating) / methylmalonate-semialdehyde dehydrogenase: mmsA (BN112_2574), BN112_0738, BN112_4683.
3-Oxopropanoate => Acetyl-CoA. 3-Oxopropanoate + CoA + NADP+ <=> Acetyl-CoA + CO2 + NADPH + H+ (R00706, EC 1.2.1.18). Catalysed by malonate-semialdehyde dehydrogenase (acetylating) / methylmalonate-semialdehyde dehydrogenase: mmsA, BN112_0738, BN112_4683.
Glycerone phosphate => D-Glyceraldehyde 3-phosphate. D-Glyceraldehyde 3-phosphate <=> Glycerone phosphate (R01015, EC 5.3.1.1). Catalysed by triosephosphate isomerase (TIM): tpiA (BN112_4539).
myo-Inositol 4-phosphate => myo-Inositol. myo-Inositol 4-phosphate + H2O <=> myo-Inositol + Orthophosphate (R01186, EC 3.1.3.25). Catalysed by myo-inositol-1(or 4)-monophosphatase: suhB, BN112_4241.
